Biosynthesis of siderophore group nonribosomal peptides - Acinetobacter baumannii MDR-ZJ06
KEGG pathway abz01053
Organism: Acinetobacter baumannii MDR-ZJ06 (Prokaryotes > Bacteria > other Gammaproteobacteria > Acinetobacter)
Derived from the reference map by orthology, which does not show that the pathway is active here.
Class: Metabolism > Metabolism of terpenoids and polyketides

Reactions
  Chorismate <=> Isochorismate (R01717, EC 5.4.4.2). Catalysed by isochorismate synthase: ABZJ_02764.
  Isochorismate => (2S,3S)-2,3-Dihydro-2,3-dihydroxybenzoate. Isochorismate + H2O <=> (2S,3S)-2,3-Dihydro-2,3-dihydroxybenzoate + Pyruvate (R03037, EC 3.3.2.1). Catalysed by bifunctional isochorismate lyase / aryl carrier protein: ABZJ_02771, ABZJ_01960.
  (2S,3S)-2,3-Dihydro-2,3-dihydroxybenzoate => 2,3-Dihydroxybenzoate. (2S,3S)-2,3-Dihydro-2,3-dihydroxybenzoate + NAD+ <=> 2,3-Dihydroxybenzoate + NADH + H+ (R01505, EC 1.3.1.28). Catalysed by 2,3-dihydro-2,3-dihydroxybenzoate dehydrogenase: ABZJ_01959.
  2,3-Dihydroxybenzoate => Enterochelin. 6 ATP + 3 2,3-Dihydroxybenzoate + 3 L-Serine <=> Enterochelin + 6 AMP + 6 Diphosphate (R07644, EC 6.3.2.14). Catalysed by bifunctional isochorismate lyase / aryl carrier protein: ABZJ_02771, ABZJ_01960; enterobactin synthetase component D / holo-[acyl-carrier protein] synthase: ABZJ_02765; 2,3-dihydroxybenzoate---[aryl-carrier protein] ligase: ABZJ_02772.
